One subsystem of AGORA2 Staphylococcus aureus M1223, a genome-scale metabolic model of Staphylococcus aureus M1223, version 2.01: 17 reactions and 16 genes.

1. ATP phosphoribosyltransferase, EC 2.4.2.17
   ATP + 5-Phospho-alpha-D-ribose 1-diphosphate => Diphosphate + 1-(5-Phosphoribosyl)-ATP  (cytosol)
   Genes: 1169268.3.513_2.peg

2. phosphoribosyl-ATP pyrophosphatase, EC 3.6.1.31
   Water + 1-(5-Phosphoribosyl)-ATP => proton + Diphosphate + 1-(5-Phosphoribosyl)-AMP  (cytosol)
   Genes: 1169268.3.505_5_4.peg

3. phosphoribosyl-AMP cyclohydrolase, EC 3.5.4.19
   Water + 1-(5-Phosphoribosyl)-AMP => 1-(5-Phosphoribosyl)-5-[(5-phosphoribosylamino)methylideneamino]imidazole-4-carboxamide  (cytosol)
   Genes: 1169268.3.505_5_4.peg

4. 1-(5-phosphoribosyl)-5-[(5-phosphoribosylamino)methylideneamino)imidazole-4-carboxamide isomerase, EC 5.3.1.16
   1-(5-Phosphoribosyl)-5-[(5-phosphoribosylamino)methylideneamino]imidazole-4-carboxamide <=> 5-[(5-phospho-1-deoxyribulos-1-ylamino)methylideneamino]-1-(5-phosphoribosyl)imidazole-4-carboxamide  (cytosol)
   Genes: 1169268.3.507_6.peg

5. Imidazole-glycerol-3-phosphate synthase, EC 2.4.2.-
   L-glutamine + 5-[(5-phospho-1-deoxyribulos-1-ylamino)methylideneamino]-1-(5-phosphoribosyl)imidazole-4-carboxamide => 5-Amino-1-(5-Phospho-D-ribosyl)imidazole-4-carboxamide + D-erythro-1-(Imidazol-4-yl)glycerol 3-phosphate + L-glutamate + proton  (cytosol)
   Genes: 1169268.3.508_7.peg

6. imidazoleglycerol-phosphate dehydratase, EC 4.2.1.19
   D-erythro-1-(Imidazol-4-yl)glycerol 3-phosphate => Water + 3-(Imidazol-4-yl)-2-oxopropyl phosphate  (cytosol)
   Genes: 1169268.3.509_8.peg

7. Histidinol-phosphate aminotransferase (EC 2.6.1.9)
   2-Oxoglutarate + L-Histidinol phosphate <=> L-glutamate + 3-(Imidazol-4-yl)-2-oxopropyl phosphate  (cytosol)
   Genes: WWA_RS10535 and WWA_RS06750

8. histidinol-phosphatase, EC 3.1.3.15
   Water + L-Histidinol phosphate => L-Histidinol + hydrogenphosphate  (cytosol)

9. histidinol dehydrogenase, EC 1.1.1.23
   Water + L-Histidinol + 2 Nicotinamide adenine dinucleotide => 3 proton + L-histidine + 2 Nicotinamide adenine dinucleotide - reduced  (cytosol)
   Genes: 1169268.3.511_15.peg

10. Histidase, EC 4.3.1.3
   L-histidine => Ammonium + Urocanate  (cytosol)
   Genes: WWA_RS06980

11. Urocanase, EC 4.2.1.49
   Water + Urocanate => 4-Imidazolone-5-propanoate  (cytosol)
   Genes: WWA_RS05055

12. Imidazolonepropionase, EC 3.5.2.7
   4-Imidazolone-5-propanoate + Water => N-Formimidoyl-L-glutamate + proton  (cytosol)
   Genes: WWA_RS05050

13. formimidoylglutamase, EC 3.5.3.8
   N-Formimidoyl-L-glutamate + Water + proton => Formamide + L-glutamate  (cytosol)
   Genes: WWA_RS05070

14. L-histidinol:NAD+ oxidoreductase
   L-Histidinol + Nicotinamide adenine dinucleotide <=> proton + L-Histidinal + Nicotinamide adenine dinucleotide - reduced  (cytosol)
   Genes: WWA_RS06755

15. L-histidinal:NAD+ oxidoreductase
   Water + L-Histidinal + Nicotinamide adenine dinucleotide => 2 proton + L-histidine + Nicotinamide adenine dinucleotide - reduced  (cytosol)
   Genes: WWA_RS06755

16. Imidazole Acetaldeyde Dehydrogenase, EC 1.2.1.3
   Water + imidazole-4-acetaldehyde + Nicotinamide adenine dinucleotide => 2 proton + imidazol-4-ylacetate + Nicotinamide adenine dinucleotide - reduced  (cytosol)
   Genes: WWA_RS16900 or WWA_RS17870

17. iad[c] amidohydrolase, EC 3.5.1.4
   Water + Indole-3-acetamide => indole-3-acetate + Ammonium  (cytosol)
   Genes: WWA_RS17420

Subsystem: Histidine metabolism